Cardiolipin Biosynthesis CL(16:0/16:1(9Z)/16:0/20:2(11Z,14Z)) (SMP0664161)

Organism: Rattus norvegicus
Category: Metabolite Pathway / Metabolic
Propagated by homology from SMP0223647

Description:
Cardiolipin (CL) is an important component of the inner mitochondrial membrane where it constitutes about 20% of the total lipid composition. It is essential for the optimal function of numerous enzymes that are involved in mitochondrial energy metabolism (Wikipedia). Cardiolipin biosynthesis occurs mainly in the mitochondria, but there also exists an alternative synthesis route for CDP-diacylglycerol that takes place in the endoplasmic reticulum. This second route may supplement this pathway. All membrane-localized enzymes are coloured dark green in the image. First, dihydroxyacetone phosphate (or glycerone phosphate) from glycolysis is used by the cytosolic enzyme glycerol-3-phosphate dehydrogenase [NAD(+)] to synthesize sn-glycerol 3-phosphate. Second, the mitochondrial outer membrane enzyme glycerol-3-phosphate acyltransferase esterifies an acyl-group to the sn-1 position of sn-glycerol 3-phosphate to form 1-acyl-sn-glycerol 3-phosphate (lysophosphatidic acid or LPA). Third, the enzyme 1-acyl-sn-glycerol-3-phosphate acyltransferase converts LPA into phosphatidic acid (PA or 1,2-diacyl-sn-glycerol 3-phosphate) by esterifying an acyl-group to the sn-2 position of the glycerol backbone. PA is then transferred to the inner mitochondrial membrane to continue cardiolipin synthesis. Fourth, magnesium-dependent phosphatidate cytidylyltransferase catalyzes the conversion of PA into CDP-diacylglycerol. Fifth, CDP-diacylglycerol--glycerol-3-phosphate 3-phosphatidyltransferase synthesizes phosphatidylglycerophosphate (PGP). Sixth, phosphatidylglycerophosphatase and protein-tyrosine phosphatase dephosphorylates PGP to form phosphatidylglycerol (PG). Last, cardiolipin synthase catalyzes the synthesis of cardiolipin by transferring a phosphatidyl group from a second CDP-diacylglycerol to PG. It requires a divalent metal cation cofactor.

References:
PMID 15057822, PMID 22673903, PMID 15489334, PMID 15632090